target_model_Cluster05_otherks_nrps_t1pks (kaist-sbml/gem): Citric Acid Cycle
Organism: an organism or community that the file does not name
10 reactions and 23 genes.

reaction | equation | compartment | EC | gene rule | PMID
FUM: fumarase | H2O + Fumarate <-> L-Malate | cytoplasm | 4.2.1.2 | SAP1_RS16740 or SAP1_RS07070 | -
MDH: malate dehydrogenase | L-Malate + NAD+ <-> H+ + Oxaloacetate + NADH | cytoplasm | 1.1.1.299, 1.1.1.37 | SAP1_RS17835 | -
CS: citrate synthase | Acetyl-CoA + H2O + Oxaloacetate -> Citrate + H+ + CoA | cytoplasm | 2.3.3.1, 2.3.3.16, 2.3.3.3 | SAP1_RS27575 or SAP1_RS12705 or SAP1_RS27575 or SAP1_RS12705 or SAP1_RS20015 | -
ACONTa: aconitase (half-reaction A, Citrate hydro-lyase) | Citrate <-> cis-Aconitate + H2O | cytoplasm | 4.2.1.3 | SAP1_RS11870 | -
ACONTb: aconitase (half-reaction B, Isocitrate hydro-lyase) | cis-Aconitate + H2O <-> Isocitrate | cytoplasm | 4.2.1.3 | SAP1_RS11870 | -
ICDHyr: isocitrate dehydrogenase (NADP) | NADP+ + Isocitrate <-> 2-Oxoglutarate + NADPH + CO2 | cytoplasm | 1.1.1.42 | SAP1_RS37165 | -
AKGDH: 2-Oxogluterate dehydrogenase | NAD+ + CoA + 2-Oxoglutarate -> NADH + CO2 + Succinyl-CoA | cytoplasm | 1.2.1.52, 1.2.4.2, 1.8.1.4 | (SAP1_RS31105 and SAP1_RS15505) or (SAP1_RS03860 and SAP1_RS37835 and SAP1_RS31105) or SAP1_RS17345 or SAP1_RS31110 or SAP1_RS03860 or SAP1_RS11350 | -
SUCOAS: succinyl-CoA synthetase (ADP-forming) | CoA + ATP + Succinate <-> ADP + Succinyl-CoA + Phosphate | cytoplasm | 6.2.1.5 | (SAP1_RS17910 and SAP1_RS09625 and SAP1_RS17905 and SAP1_RS09620) or (SAP1_RS17910 and SAP1_RS09625 and SAP1_RS17905 and SAP1_RS09620) | -
AKGDH2: 2-Oxogluterate dehydrogenase (NADP via ferredoxin) | CoA + 2-Oxoglutarate + NADP+ -> NADPH + CO2 + Succinyl-CoA | cytoplasm | - | (SAP1_RS25240 and SAP1_RS25245) or (SAP1_RS08030 and SAP1_RS25240 and SAP1_RS25245) | -
CITL: Citrate lyase | Citrate -> Oxaloacetate + Acetate | cytoplasm | 4.1.3.6 | SAP1_RS31910 | -